Folate metabolism in Staphylococcus aureus M1037
Subsystem of AGORA2 Staphylococcus aureus M1037, a genome-scale metabolic model of Staphylococcus aureus M1037, version 2.01. It holds 24 reactions and 18 genes.

1. 4-amino-4-deoxychorismate synthase (ADCS), EC 2.6.1.85
   chorismate + L-glutamine => 4-amino-4-deoxychorismate + L-glutamate  (cytosol)
   Genes: 1158712.3.634_21.peg or 1158712.3.635_22.peg

2. 4-aminobenzoate synthase (ADCL), EC 4.1.3.38
   4-amino-4-deoxychorismate => 4-Aminobenzoate + H+ + Pyruvate  (cytosol)
   Genes: 1158712.3.635_22.peg or 1158712.3.636.peg

3. dihydropteroate synthase (DHPS), EC 2.5.1.15
   2-Amino-4-hydroxy-6-hydroxymethyl-7,8-dihydropteridine + 4-Aminobenzoate => Dihydropteroate + H2O  (cytosol)
   Genes: U5A_RS06225

4. dihydrofolate synthase (DHFS), EC 6.3.2.12
   ATP + Dihydropteroate + L-glutamate => ADP + 7,8-Dihydrofolate + H+ + phosphate  (cytosol)
   Genes: 1158712.3.1536_11_19.peg

5. dihydrofolate reductase (DHFOR2), EC 1.5.1.3
   7,8-Dihydrofolate + NADP+ <=> Folate + NADPH  (cytosol)
   Genes: U5A_RS10575

6. Dihydrofolate Reductase (DHFR), EC 1.5.1.3
   7,8-Dihydrofolate + H+ + NADPH <=> NADP+ + 5,6,7,8-Tetrahydrofolate  (cytosol)
   Genes: 1158712.3.1295_12.peg

7. TetrahydrofolateL-glutamate gamma-ligase (ADP-forming) (FPGS_tm), EC 6.3.2.17
   ATP + L-glutamate + 5,6,7,8-Tetrahydrofolate => ADP + H+ + phosphate + Tetrahydrofolyl-[Glu](2)  (cytosol)
   Genes: 1158712.3.1536_11_19.peg

8. Formate-Tetrahydrofolate Ligase (FTHFL), EC 6.3.2.17
   ATP + Formate + 5,6,7,8-Tetrahydrofolate => 10-Formyltetrahydrofolate + ADP + phosphate  (cytosol)
   Genes: U5A_RS12070

9. Folylpolyglutamate Synthetase (10Fthf) (FPGS7), EC 6.3.2.17
   10-Formyltetrahydrofolate + ATP + 4 L-glutamate => 10-formyltetrahydrofolate-[Glu](5) + ADP + 3 H2O + H+ + phosphate  (cytosol)
   Genes: U5A_RS11735 and U5A_RS11735

10. Methenyltetrahydrofolate Cyclohydrolase (MTHFC), EC 3.5.4.9
   H2O + 5,10-Methenyltetrahydrofolate <=> 10-Formyltetrahydrofolate + H+  (cytosol)
   Genes: U5A_RS12070 or (U5A_RS08765 and U5A_RS08765)

11. dihydropteroate synthase (FOLD3), EC 2.5.1.15
   2-Amino-4-hydroxy-6-hydroxymethyl-7,8-dihydropteridine diphosphate + 4-Aminobenzoate => Dihydropteroate + Diphosphate  (cytosol)
   Genes: 1158712.3.436.peg

12. alkaline phosphatase (Dihydroneopterin) (AKP1), EC 3.1.3.1
   7,8-dihydroneopterin 3-triphosphate(4-) + 3 H2O => Dihydroneopterin + 2 H+ + 3 phosphate  (cytosol)
   Genes: U5A_RS16835

13. dihydroneopterin aldolase (DHNPA), EC 4.1.2.25
   Dihydroneopterin => 2-Amino-4-hydroxy-6-hydroxymethyl-7,8-dihydropteridine + glycolaldehyde  (cytosol)
   Genes: 1158712.3.437_7.peg

14. 2-amino-4-hydroxy-6-hydroxymethyldihydropteridine diphosphokinase (HPPK), EC 2.7.6.3
   2-Amino-4-hydroxy-6-hydroxymethyl-7,8-dihydropteridine + ATP => 2-Amino-4-hydroxy-6-hydroxymethyl-7,8-dihydropteridine diphosphate + AMP + H+  (cytosol)
   Genes: 1158712.3.438.peg

15. Meso-diaminopimelate D-dehydrogenase (DAPMDH), EC 1.4.1.16
   meso-2,6-Diaminoheptanedioate + H2O + NADP+ <=> H+ + L-2-Amino-6-oxopimelate + NADPH + Ammonium  (cytosol)
   Genes: 1158712.3.1270.peg

16. Dihydroneopterin triphosphate pyrophosphatase (DNTPPA), EC 3.6.1.-
   7,8-dihydroneopterin 3-triphosphate(4-) + H2O => Dihydroneopterin monophosphate + H+ + Diphosphate  (cytosol)

17. Dihydroneopterin monophosphate dephosphorylase (DNMPPA), EC 3.6.1.-
   Dihydroneopterin monophosphate + H2O => Dihydroneopterin + phosphate  (cytosol)

18. 5-Formethyltetrahydrofolate Cyclo-Ligase (FTHFCL), EC 6.3.3.2
   5-formyltetrahydrofolate(2-) + ATP => ADP + 5,10-Methenyltetrahydrofolate + phosphate  (cytosol)
   Genes: U5A_RS11160

19. Methylenetetrahydrofolate Dehydrogenase (NADP) (MTHFD), EC 1.5.1.5
   5,10-Methylenetetrahydrofolate + NADP+ <=> 5,10-Methenyltetrahydrofolate + NADPH  (cytosol)
   Genes: U5A_RS08765 and U5A_RS08765

20. methylenetetrahydrofolate reductase NADPH2 (METFR), EC 1.5.1.20
   5-Methyltetrahydrofolate + NADP+ <=> 2 H+ + 5,10-Methylenetetrahydrofolate + NADPH  (cytosol)
   Genes: U5A_RS05560

21. GTP 7, 8-8, 9-Dihydrolase (r0120), EC 3.5.4.16
   GTP + H2O => Formamidopyrimidine nucleoside triphosphate  (cytosol)
   Genes: U5A_RS06545

22. Formamidopyrimidine Nucleoside Triphosphate 7, 8-8, 9-Dihydrolase (r0775), EC 3.5.4.16
   Formamidopyrimidine nucleoside triphosphate + H2O => 2,5-Diaminopyrimidine nucleoside triphosphate + Formate + H+  (cytosol)
   Genes: U5A_RS06545

23. GTP 7, 8-8, 9-Dihydrolase (r0777), EC 3.5.4.16
   2,5-Diaminopyrimidine nucleoside triphosphate => 2,5-Diamino-6-(5-triphosphoryl-3,4-trihydroxy-2-oxopentyl)- amino-4-oxopyrimidine  (cytosol)
   Genes: U5A_RS06545

24. 2-Amino-4-Hydroxy-6- (Erythro-1, 2, 3-Trihydroxypropyl) Dihydropteridine Triphosphate 7, 8-8, 9-Dihydrolase (r0708), EC 3.5.4.16
   7,8-dihydroneopterin 3-triphosphate(4-) + H2O => 2,5-Diamino-6-(5-triphosphoryl-3,4-trihydroxy-2-oxopentyl)- amino-4-oxopyrimidine  (cytosol)
   Genes: U5A_RS06545

Genes: 1158712.3.635_22.peg, 1158712.3.636.peg, 1158712.3.634_21.peg, U5A_RS16835, 1158712.3.1270.peg, U5A_RS10575, 1158712.3.1295_12.peg, 1158712.3.1536_11_19.peg, 1158712.3.437_7.peg, U5A_RS06225, 1158712.3.436.peg, U5A_RS11735, U5A_RS11160, U5A_RS12070, 1158712.3.438.peg, U5A_RS05560, U5A_RS08765, U5A_RS06545